# Phosphotransferase system (PTS) - Chlamydia trachomatis RC-F/69
KEGG pathway ctcf02060
Organism: Chlamydia trachomatis RC-F/69 (Prokaryotes > Bacteria > Chlamydiota > Chlamydia)
The steps and any description are KEGG's general ones. This genome's genes are matched to them by orthology.
Class: Environmental Information Processing > Membrane transport

The phosphoenolpyruvate (PEP)-dependent phosphotransferase system (PTS) is a major mechanism used by bacteria for uptake of carbohydrates, particularly hexoses, hexitols, and disaccharides, where the source of energy is from PEP. The PTS consists of two general components, enzyme I (EI) and histidine phosphocarrier protein (HPr), and of membrane-bound sugar specific permeases (enzymes II). Each enzyme II (EII) complex consists of one or two hydrophobic integral membrane domains (domains C and D) and two hydrophilic domains (domains A and B). EII complexes may exist as distinct proteins or as a single multidomain protein. The PTS catalyzes the uptake of carbohydrates and their conversion into their respective phosphoesters during transport. There are four successive phosphoryl transfers in the PTS. Initial autophosphorylation of EI, using PEP as a substrate, is followed by transfer of the phosphoryl group from EI to HPr. EIIA catalyzes the self-phosphoryl transfer from HPr after which the phosphoryl group is transferred to histidine or cysteine residues of EIIB. The sugar is transported through the membrane-bound EIIC and is phosphorylated by the appropriate sugar-specific EIIB.

[Interactions and regulation (reference wiring, genes placed by orthology)]
  CTRC69_01765 [ptsI] activates CTRC69_01770 [ptsH] by phosphorylation.
  Nitrogen is linked to CTRC69_01515 [ptsN]/CTRC69_01520 [ptsN] (relation type not given).

[Genes]
  CTRC69_01765: phosphoenolpyruvate-protein phosphotransferase [K08483; EC 2.7.3.9]
  CTRC69_01770: phosphocarrier protein HPr [K02784]
  CTRC69_01515: PTS-family membrane transport protein IIA component [K02806; EC 2.7.1.-]
  CTRC69_01520: PTS-family membrane transport protein IIA component [K02806; EC 2.7.1.-]
